Degradation of aromatic compounds - Chryseobacterium sp. 3008163
KEGG pathway chrs01220
Organism: Chryseobacterium sp. 3008163 (Prokaryotes > Bacteria > Bacteroidota > Chryseobacterium)
Genes are placed on KEGG's reference pathway by orthology. The organism may not use every step.
Only part of this genome's gene assignments is listed here.
Class: Pathway map

[Reactions]
* 2-Hydroxymuconate <=> gamma-Oxalocrotonate (R03966, EC 5.3.2.6). Catalysed by 4-oxalocrotonate tautomerase: EAG08_18675.
* 2-Hydroxy-5-methyl-cis,cis-muconate <=> 2-Oxo-5-methyl-cis-muconate (R05389, EC 5.3.2.6). Catalysed by 4-oxalocrotonate tautomerase: EAG08_18675.
* 2-Hydroxy-6-ketononatrienedioate => 2-Hydroxy-2,4-pentadienoate. 2-Hydroxy-6-ketononatrienedioate + H2O <=> 2-Hydroxy-2,4-pentadienoate + Fumarate (R06789, EC 3.7.1.14). Catalysed by 2-hydroxy-6-oxonona-2,4-dienedioate hydrolase: EAG08_11605.
* Succinate + 2-Hydroxy-2,4-pentadienoate => 2-Hydroxy-6-oxonona-2,4-diene-1,9-dioate. 2-Hydroxy-2,4-pentadienoate + Succinate <=> 2-Hydroxy-6-oxonona-2,4-diene-1,9-dioate + H2O (R02603, EC 3.7.1.14). Catalysed by 2-hydroxy-6-oxonona-2,4-dienedioate hydrolase: EAG08_11605.
* epsilon-Caprolactone => 6-Hydroxyhexanoic acid. epsilon-Caprolactone + H2O <=> 6-Hydroxyhexanoic acid (R03751, EC 3.1.1.17). Catalysed by gluconolactonase: EAG08_04720.
* 1-Hydroxymethylnaphthalene => 1-Naphthaldehyde. 1-Hydroxymethylnaphthalene + NAD+ <=> 1-Naphthaldehyde + NADH + H+ (R06917, EC 1.1.1.1). Catalysed by alcohol dehydrogenase, propanol-preferring: adhP (EAG08_17350).
* (2-Naphthyl)methanol => 2-Naphthaldehyde. (2-Naphthyl)methanol + NAD+ <=> 2-Naphthaldehyde + NADH + H+ (R06927, EC 1.1.1.1). Catalysed by alcohol dehydrogenase, propanol-preferring: adhP.
